Cysteine and methionine metabolism in an organism or community that the file does not name
Subsystem of model_spneumoniaeR6 (BioSystemsUM/biomeneco), a genome-scale metabolic model of an organism or community that the file does not name. It holds 15 reactions and 13 genes.

1. ATP+L-Aspartate=>ADP+4-Phospho-L-aspartate (R00480_C3_cytop), EC 2.7.2.4
   L-Aspartate + ATP → 4-Phospho-L-aspartate + ADP  (cytoplasmic)
   Genes: lysC

2. 4-Phospho-L-aspartate+NADPH+H+=>L-Aspartate4-semialdehyde+Orthophosphate+NADP+ (R02291_C3_cytop), EC 1.2.1.11
   H+ + 4-Phospho-L-aspartate + NADPH → NADP+ + L-Aspartate 4-semialdehyde + Orthophosphate  (cytoplasmic)
   Genes: asd

3. L-Aspartate4-semialdehyde+NADPH+H+=>L-Homoserine+NADP+ (R01775_C3_cytop), EC 1.1.1.3
   H+ + L-Aspartate 4-semialdehyde + NADPH → L-Homoserine + NADP+  (cytoplasmic)
   Genes: hom

4. Succinyl-CoA+L-Homoserine=>CoA+O-Succinyl-L-homoserine (R01777_C3_cytop), EC 2.3.1.46
   L-Homoserine + Succinyl-CoA → CoA + O-Succinyl-L-homoserine  (cytoplasmic)
   Genes: metA

5. O-Succinyl-L-homoserine+L-Cysteine=>L-Cystathionine+Succinate (R03260_C3_cytop), EC 2.5.1.48
   O-Succinyl-L-homoserine + L-Cysteine → L-Cystathionine + Succinate  (cytoplasmic)
   Genes: metB

6. L-Cystathionine+H2O=>L-Homocysteine+NH3+Pyruvate (R01286_C3_cytop), EC 4.4.1.8
   L-Cystathionine + H2O → L-Homocysteine + NH3 + Pyruvate  (cytoplasmic)
   Genes: patB

7. 5-Methyltetrahydrofolate+L-Homocysteine=>Tetrahydrofolate+L-Methionine (R00946_C3_cytop), EC 2.1.1.13
   L-Homocysteine + 5-Methyltetrahydrofolate → Tetrahydrofolate + L-Methionine  (cytoplasmic)

8. ATP+L-Methionine+H2O=>Orthophosphate+Diphosphate+S-Adenosyl-L-methionine (R00177_C3_cytop), EC 2.5.1.6
   H2O + ATP + L-Methionine → S-Adenosyl-L-methionine + Orthophosphate + Diphosphate  (cytoplasmic)
   Genes: metK

9. S-Adenosyl-L-methionine+H+=>S-Adenosylmethioninamine+CO2 (R00178_C3_cytop), EC 4.1.1.50
   H+ + S-Adenosyl-L-methionine → S-Adenosylmethioninamine + CO2  (cytoplasmic)

10. S-Adenosylmethioninamine+Putrescine=>5'-Methylthioadenosine+Spermidine+H+ (R01920_C3_cytop), EC 2.5.1.16
   S-Adenosylmethioninamine + Putrescine → H+ + 5'-Methylthioadenosine + Spermidine  (cytoplasmic)
   Genes: speE

11. 5'-Methylthioadenosine+H2O=>Adenine+5-Methylthio-D-ribose (R01401_C3_cytop), EC 3.2.2.16, 3.2.2.9
   H2O + 5'-Methylthioadenosine → 5-Methylthio-D-ribose + Adenine  (cytoplasmic)
   Genes: pfs or pfs

12. S-Adenosylmethioninamine+Spermidine<=>5'-Methylthioadenosine+Spermine+H+ (R02869_C3_cytop), EC 2.5.1.16, 2.5.1.22
   S-Adenosylmethioninamine + Spermidine ⇌ H+ + 5'-Methylthioadenosine + Spermine  (cytoplasmic)
   Genes: speE or spr0407

13. O-Succinyl-L-homoserine+H2O=>2-Oxobutanoate+Succinate+NH3 (R00999_C3_cytop), EC 2.5.1.48
   H2O + O-Succinyl-L-homoserine → NH3 + Succinate + 2-Oxobutanoate  (cytoplasmic)
   Genes: spr1374 or metB

14. L-Aspartate4-semialdehyde+NADH+H+=>L-Homoserine+NAD+ (R01773_C3_cytop), EC 1.1.1.3
   NADH + H+ + L-Aspartate 4-semialdehyde → L-Homoserine + NAD+  (cytoplasmic)
   Genes: hom

15. L-Serine=>Dehydroalanine+H2O (R00590_C3_cytop), EC 4.3.1.17
   L-Serine → H2O + Dehydroalanine  (cytoplasmic)
   Genes: sdaA or sdaB